allOutput (diCenzo-GC/S_meliloti_pSymA_swapping): Fatty acid biosynthesis
Organism: an organism or community that the file does not name
38 reactions and 37 genes.
The model file names no subsystems; reactions are grouped by the subsystem or pathway that their identifiers have in BiGG, VMH, KEGG or MetaCyc, so a group may be only a fragment of its pathway.

- D-3-Hydroxyhexanoyl-[acp] <-> H2O + (2E)-Hexenoyl-[acp] in the cytosol. (3R)-3-Hydroxybutanoyl-[acyl-carrier-protein] hydro-lyase (EC 2.3.1.85, 2.3.1.86, 4.2.1.58), encoded by smc02092 or smc00328.
- H+ + NADPH + (2E)-Hexenoyl-[acp] -> NADP + Hexanoyl-ACP in the cytosol. Hexanoyl-[acyl-carrier protein]:oxoacyl- and enoyl-reducing and (EC 1.3.1.10, 1.3.1.39, 2.3.1.85), encoded by smb20493.
- H+ + Malonyl-acyl-carrierprotein- + Hexanoyl-ACP -> CO2 + ACP + 3-oxooctanoyl-acp in the cytosol. hexanoyl-[acyl-carrier protein]:malonyl-[acyl-carrier-protein] (EC 2.3.1.179, 2.3.1.180, 2.3.1.41), encoded by (smc01785 and (smc00574 or smc04273 or smc04275)) or smc00327.
- NADP + (R)-3-Hydroxyoctanoyl-[acyl-carrier protein] <-> H+ + NADPH + 3-oxooctanoyl-acp in the cytosol. (3R)-3-Hydroxyoctanoyl-[acyl-carrier-protein]:NADP+ oxidoreductase (EC 1.1.1.100, 2.3.1.85, 2.3.1.86), encoded by smc02522 or smc00778 or smc00264 or smb20871 or sma1629 or sma1398 or smc02037 or smc00372 or smc01157 or smc00136 or smc01571 or sma2019 or smc00572 or smc04391 or smc02041 or smb21474 or sma2165 or sma1367 or smb20210 or smc01991 or sma1629 or smc00268 or smc00880.
- H+ + Malonyl-acyl-carrierprotein- + Dodecanoyl-ACP <-> CO2 + ACP + 3-oxotetradecanoyl-acp in the cytosol. dodecanoyl-[acyl-carrier-protein]:malonyl-[acyl-carrier-protein] (EC 2.3.1.179, 2.3.1.180, 2.3.1.41), encoded by (smc01785 and (smc00574 or smc04273 or smc04275)) or smc00327.
- NADP + HMA <-> H+ + NADPH + 3-oxotetradecanoyl-acp in the cytosol. (3R)-3-Hydroxytetradecanoyl-[acyl-carrier-protein]:NADP+ (EC 1.1.1.100, 2.3.1.85, 2.3.1.86), encoded by smc02522 or smc00778 or smc00264 or smb20871 or sma1629 or sma1398 or smc02037 or smc00372 or smc01157 or smc00136 or smc01571 or sma2019 or smc00572 or smc04391 or smc02041 or smb21474 or sma2165 or sma1367 or smb20210 or smc01991 or sma1629 or smc00268 or smc00880.
- Acetyl-CoA + ACP <-> CoA + Acetyl-ACP in the cytosol. acetyl-CoA:[acyl-carrier-protein] S-acetyltransferase (EC 2.3.1.179, 2.3.1.180, 2.3.1.38), encoded by (smc01785 and (smc00574 or smc04273 or smc04275)) or smc00327.
- H+ + Malonyl-acyl-carrierprotein- + Acetyl-ACP <-> CO2 + ACP + Acetoacetyl-ACP in the cytosol. Acyl-[acyl-carrier-protein]:malonyl-[acyl-carrier-protein] (EC 2.3.1.179, 2.3.1.180, 2.3.1.41), encoded by (smc01785 and (smc00574 or smc04273 or smc04275)) or smc00327.
- NADP + (R)-3-Hydroxybutanoyl-[acyl-carrier protein] <-> H+ + NADPH + Acetoacetyl-ACP in the cytosol. (3R)-3-Hydroxybutanoyl-[acyl-carrier protein]:NADP+ oxidoreductase (EC 1.1.1.100, 2.3.1.85, 2.3.1.86), encoded by smc02522 or smc00778 or smc00264 or smb20871 or sma1629 or sma1398 or smc02037 or smc00372 or smc01157 or smc00136 or smc01571 or sma2019 or smc00572 or smc04391 or smc02041 or smb21474 or sma2165 or sma1367 or smb20210 or smc01991 or sma1629 or smc00268 or smc00880.
- ACP + Malonyl-CoA <-> CoA + Malonyl-acyl-carrierprotein- in the cytosol. malonyl-ACP:[acyl-carrier-protein] transferase (EC 2.3.1.39, 2.3.1.85, 2.3.1.86), encoded by smc00571.
- H+ + Malonyl-acyl-carrierprotein- + Butyryl-ACP -> CO2 + ACP + 3-Oxohexanoyl-[acp] in the cytosol. butyryl-[acyl-carrier protein]:malonyl-[acyl-carrier-protein] (EC 2.3.1.179, 2.3.1.180, 2.3.1.41), encoded by (smc01785 and (smc00574 or smc04273 or smc04275)) or smc00327.
- NADP + D-3-Hydroxyhexanoyl-[acp] <-> H+ + NADPH + 3-Oxohexanoyl-[acp] in the cytosol. (3R)-3-Hydroxyhexanoyl-[acyl-carrier-protein]:NADP+ oxidoreductase (EC 1.1.1.100, 2.3.1.85, 2.3.1.86), encoded by smc02522 or smc00778 or smc00264 or smb20871 or sma1629 or sma1398 or smc02037 or smc00372 or smc01157 or smc00136 or smc01571 or sma2019 or smc00572 or smc04391 or smc02041 or smb21474 or sma2165 or sma1367 or smb20210 or smc01991 or sma1629 or smc00268 or smc00880.
- H+ + Malonyl-acyl-carrierprotein- + Decanoyl-ACP -> CO2 + ACP + 3-oxododecanoyl-acp in the cytosol. Decanoyl-[acyl-carrier protein]:malonyl-[acyl-carrier-protein] (EC 2.3.1.179, 2.3.1.180, 2.3.1.41), encoded by (smc01785 and (smc00574 or smc04273 or smc04275)) or smc00327.
- NADP + D-3-Hydroxydodecanoyl-[acp] <-> H+ + NADPH + 3-oxododecanoyl-acp in the cytosol. (3R)-3-Hydroxydodecanoyl-[acyl-carrier-protein]:NADP+ oxidoreductase (EC 1.1.1.100, 2.3.1.85, 2.3.1.86), encoded by smc02522 or smc00778 or smc00264 or smb20871 or sma1629 or sma1398 or smc02037 or smc00372 or smc01157 or smc00136 or smc01571 or sma2019 or smc00572 or smc04391 or smc02041 or smb21474 or sma2165 or sma1367 or smb20210 or smc01991 or sma1629 or smc00268 or smc00880.
- H+ + Malonyl-acyl-carrierprotein- + Myristoyl-ACP -> CO2 + ACP + 3-oxohexadecanoyl-acp in the cytosol. Tetradecanoyl-[acyl-carrier protein]:malonyl-[acyl-carrier-protein] (EC 2.3.1.179, 2.3.1.180, 2.3.1.41), encoded by (smc01785 and (smc00574 or smc04273 or smc04275)) or smc00327.
- NADP + R-3-hydroxypalmitoyl-acyl-carrierprotein- <-> H+ + NADPH + 3-oxohexadecanoyl-acp in the cytosol. (3R)-3-Hydroxypalmitoyl-[acyl-carrier-protein]:NADP+ oxidoreductase (EC 1.1.1.100, 2.3.1.85, 2.3.1.86), encoded by smc02522 or smc00778 or smc00264 or smb20871 or sma1629 or sma1398 or smc02037 or smc00372 or smc01157 or smc00136 or smc01571 or sma2019 or smc00572 or smc04391 or smc02041 or smb21474 or sma2165 or sma1367 or smb20210 or smc01991 or sma1629 or smc00268 or smc00880.
- H+ + Malonyl-acyl-carrierprotein- + Octanoyl-ACP -> CO2 + ACP + 3-oxodecanoyl-acp in the cytosol. Octanoyl-[acyl-carrier protein]:malonyl-[acyl-carrier-protein] (EC 2.3.1.179, 2.3.1.180, 2.3.1.41), encoded by (smc01785 and (smc00574 or smc04273 or smc04275)) or smc00327.
- NADP + (R)-3-Hydroxydecanoyl-[acyl-carrier protein] <-> H+ + NADPH + 3-oxodecanoyl-acp in the cytosol. (3R)-3-Hydroxydecanoyl-[acyl-carrier-protein]:NADP+ oxidoreductase (EC 1.1.1.100, 2.3.1.85, 2.3.1.86), encoded by smc02522 or smc00778 or smc00264 or smb20871 or sma1629 or sma1398 or smc02037 or smc00372 or smc01157 or smc00136 or smc01571 or sma2019 or smc00572 or smc04391 or smc02041 or smb21474 or sma2165 or sma1367 or smb20210 or smc01991 or sma1629 or smc00268 or smc00880.
- H+ + NADH + (2E)-Hexenoyl-[acp] -> NAD + Hexanoyl-ACP in the cytosol. Hexanoyl-[acyl-carrier protein]:malonyl-CoA (EC 1.3.1.9, 2.3.1.86), encoded by smc00005 or smc00326.
- HMA <-> H2O + (2E)-Tetradecenoyl-[acp] in the cytosol. (3R)-3-Hydroxypalmitoyl-[acyl-carrier-protein] hydro-lyase (EC 2.3.1.85, 2.3.1.86, 4.2.1.59), encoded by smc02092 or smc00328.
- NADP + Myristoyl-ACP <-> H+ + NADPH + (2E)-Tetradecenoyl-[acp] in the cytosol. Tetradecanoyl-[acyl-carrier protein]:malonyl-CoA (EC 1.3.1.10, 2.3.1.85), encoded by smb20493.
- H+ + NADH + (2E)-Tetradecenoyl-[acp] -> NAD + Myristoyl-ACP in the cytosol. Tetradecanoyl-[acyl-carrier protein]:malonyl-CoA (EC 1.3.1.9, 2.3.1.86), encoded by smc00005 or smc00326.
- (R)-3-Hydroxyoctanoyl-[acyl-carrier protein] <-> H2O + (2E)-Octenoyl-[acp] in the cytosol. (3R)-3-Hydroxybutanoyl-[acyl-carrier-protein] hydro-lyase (EC 2.3.1.85, 2.3.1.86, 4.2.1.58), encoded by smc00328 or smc02092.
- H+ + NADH + (2E)-Octenoyl-[acp] -> NAD + Octanoyl-ACP in the cytosol. Octanoyl-[acyl-carrier protein]:malonyl-CoA (EC 1.3.1.9, 2.3.1.86), encoded by smc00005 or smc00326.
- H+ + NADPH + (2E)-Octenoyl-[acp] -> NADP + Octanoyl-ACP in the cytosol. Octanoyl-[acyl-carrier protein]:malonyl-CoA (EC 1.3.1.10, 1.3.1.39, 2.3.1.85), encoded by smb20493.
- (R)-3-Hydroxybutanoyl-[acyl-carrier protein] <-> H2O + But-2-enoyl-[acyl-carrier protein] in the cytosol. (3R)-3-Hydroxybutanoyl-[acyl-carrier-protein] hydro-lyase (EC 4.2.1.58), encoded by smc02092 or smc00328.
- H+ + NADH + But-2-enoyl-[acyl-carrier protein] -> NAD + Butyryl-ACP in the cytosol. Butyryl-[acyl-carrier protein]:malonyl-CoA (EC 1.3.1.9, 2.3.1.86), encoded by smc00005 or smc00326.
- H+ + NADPH + But-2-enoyl-[acyl-carrier protein] -> NADP + Butyryl-ACP in the cytosol. Butyryl-[acyl-carrier protein]:malonyl-CoA (EC 1.3.1.10), encoded by smb20493.
- (R)-3-Hydroxydecanoyl-[acyl-carrier protein] <-> H2O + (2E)-Decenoyl-[acp] in the cytosol. (3R)-3-Hydroxybutanoyl-[acyl-carrier-protein] hydro-lyase (EC 2.3.1.85, 2.3.1.86, 4.2.1.58), encoded by smc00328 or smc02092.
- H+ + NADPH + (2E)-Decenoyl-[acp] -> NADP + Decanoyl-ACP in the cytosol. Decanoyl-[acyl-carrier protein]:malonyl-CoA (EC 1.3.1.10, 2.3.1.85), encoded by smb20493.
- H+ + NADH + (2E)-Decenoyl-[acp] -> NAD + Decanoyl-ACP in the cytosol. Decanoyl-[acyl-carrier protein]:malonyl-CoA (EC 1.3.1.9, 2.3.1.86), encoded by smc00005 or smc00326.
- H+ + ATP + CoA + Palmitate -> PPi + AMP + Palmitoyl-CoA in the cytosol. Palmitate:CoA ligase (AMP-forming) (EC 6.2.1.3), encoded by smc00592 or smc02162 or smc00965 or smc00261.
- R-3-hydroxypalmitoyl-acyl-carrierprotein- <-> H2O + (2E)-Hexadecenoyl-[acp] in the cytosol. (3R)-3-Hydroxypalmitoyl-[acyl-carrier-protein] hydro-lyase (EC 2.3.1.85, 2.3.1.86, 4.2.1.61), encoded by smc00328 or smc02092.
- H+ + NADH + (2E)-Hexadecenoyl-[acp] -> NAD + hexadecanoyl-acp in the cytosol. Hexadecanoyl-[acyl-carrier protein]:malonyl-CoA (EC 1.3.1.9, 2.3.1.86), encoded by smc00005 or smc00326.
- H+ + NADPH + (2E)-Hexadecenoyl-[acp] -> NADP + hexadecanoyl-acp in the cytosol. Hexadecanoyl-[acyl-carrier protein:malonyl-CoA (EC 1.3.1.10, 2.3.1.85), encoded by smb20493.
- D-3-Hydroxydodecanoyl-[acp] <-> H2O + (2E)-Dodecenoyl-[acp] in the cytosol. (3R)-3-Hydroxybutanoyl-[acyl-carrier-protein] hydro-lyase (EC 2.3.1.85, 2.3.1.86, 4.2.1.58), encoded by smc02092 or smc00328.
- H+ + NADH + (2E)-Dodecenoyl-[acp] -> NAD + Dodecanoyl-ACP in the cytosol. Dodecanoyl-[acyl-carrier protein]:malonyl-CoA (EC 1.3.1.9, 2.3.1.86), encoded by smc00005 or smc00326.
- H+ + NADPH + (2E)-Dodecenoyl-[acp] -> NADP + Dodecanoyl-ACP in the cytosol. Dodecanoyl-[acyl-carrier protein]: malonyl-CoA (EC 1.3.1.10, 1.3.1.39, 2.3.1.85), encoded by smb20493.

Genes: smc02092, smc00328, smc00005, smc00326, smc02522, smc00778, smc00264, smb20871, sma1629, sma1398, smc02037, smc00372, smc01157, smc00136, smc01571, sma2019, smc00572, smc04391, smc02041, smb21474, sma2165, sma1367, smb20210, smc01991, smc00268, smc00880, smc01785, smc00574, smc04273, smc04275, smc00327, smb20493, smc00592, smc02162, smc00965, smc00261, smc00571